Fructose and mannose metabolism in Lactobacillus reuteri DSM 20016
Subsystem of AGORA2 Lactobacillus reuteri DSM 20016, a genome-scale metabolic model of Lactobacillus reuteri DSM 20016, version 2.01. It holds 17 reactions and 28 genes.
Reactions are grouped by the subsystem they have in other AGORA2 strains.

- ATP + Erythritol <=> ADP + D-Erythritol 4-phosphate in the cytoplasm. ATP:erythritol 4-phosphotransferase, encoded by WP_003667028.1 or FC53_RS08955.
- H2O + mannotriose (beta-1,4) <=> D-Galactose + Melibiose in the cytoplasm. Alpha-galactosidase (EC 3.2.1.22), encoded by FC53_RS02625 or WP_003667896.1.
- D-Mannose 1-phosphate <=> D-Mannose 6-phosphate in the cytoplasm. Phosphomannomutase (EC 5.4.2.8), encoded by FC53_RS04990.
- D-Mannose 6-phosphate <=> D-Fructose 6-phosphate in the cytoplasm. Mannose-6-Phosphate Isomerase (EC 5.3.1.8), encoded by FC53_RS08460 or WP_003668945.1 or FC53_RS08465 or WP_003668941.1.
- ADP + D-Fructose 6-phosphate <=> AMP + D-Fructose 1,6-bisphosphate + H+ in the cytoplasm. ADP:D-fructose-6-phosphate 1-phosphotransferase, encoded by WP_003667118.1 or WP_003668535.1 or WP_011953404.1 or FC53_RS02105 or FC53_RS06330 or FC53_RS05690.
- D-Fructose 6-phosphate + ITP(3-) <=> D-Fructose 1,6-bisphosphate + H+ + IDP(3-) in the cytoplasm. ITP:D-fructose-6-phosphate 1-phosphotransferase, encoded by FC53_RS05675 or FC53_RS03730.
- D-Fructose 6-phosphate + phosphate => Acetyl phosphate + D-Erythrose 4-phosphate + H2O in the cytoplasm. D-Fructose-6-phosphate D-erythrose-4-phosphate-lyase (EC 4.1.2.22), encoded by FC53_RS05850.
- D-Fructose 6-phosphate + UTP => D-Fructose 1,6-bisphosphate + H+ + UDP in the cytoplasm. UTP:D-Fructose-6-Phosphate 1-Phosphotransferase, encoded by FC53_RS05675 or FC53_RS03730.
- L-Rhamnulose 1-phosphate <=> Dihydroxyacetone phosphate + (S)-lactaldehyde in the cytoplasm. Rhamnulose-1-phosphate aldolase (EC 4.1.2.19), encoded by FC53_RS05850.
- D-Fructose 1-phosphate <=> Dihydroxyacetone phosphate + D-Glyceraldehyde in the cytoplasm. D-Fructose 1-Phosphate D-Glyceraldehyde-3-Phosphate-Lyase (EC 4.1.2.13), encoded by FC53_RS08100.
- ATP + D-Glyceraldehyde => ADP + Glyceraldehyde 3-phosphate + H+ in the cytoplasm. Triokinase (EC 2.7.1.28), encoded by FC53_RS00840 or WP_003668279.1.
- NAD+ + D-glucitol => D-Fructose + H+ + NADH in the cytoplasm. D-Sorbitol Dehydrogenase (D-Fructose Producing) (EC 1.1.1.14, 1.1.1.15), encoded by FC53_RS03600.
- ATP + D-Fructose => ADP + D-Fructose 6-phosphate + H+ in the cytoplasm. Hexokinase (D-Fructose:ATP) (EC 2.7.1.1, 2.7.1.4), no gene assigned.
- ATP + D-Fructose => ADP + D-Fructose 1-phosphate + H+ in the cytoplasm. Ketohexokinase (EC 2.7.1.3), encoded by FC53_RS06680.
- D-glucose <=> D-Fructose in the cytoplasm. xylose isomerase (EC 5.3.1.5), encoded by WP_003669209.1 or WP_003667509.1 or FC53_RS06250.
- H2O + NAD+ + Salicylaldehyde <=> 2 H+ + NADH + Salicylic acid, o-Hydroxybenzoic acid in the cytoplasm. salicylaldehyde:NAD+ oxidoreductase, encoded by FC53_RS00820 or WP_003668286.1.
- D-Tagatose 6-phosphate + UTP <=> H+ + D-Tagatose 1,6-biphosphate + UDP in the cytoplasm. UTP:D-Tagatose 6-phosphate 1-phosphotransferase, encoded by FC53_RS05675 or FC53_RS03730.